One subsystem of SRR9275498.asm1 (Gibbons-Lab/2021_microbiome_course_data), a genome-scale metabolic model of an organism or community that the file does not name: 14 reactions and 12 genes.
The model file names no subsystems; reactions are grouped by the subsystem or pathway that their identifiers have in BiGG, VMH, KEGG or MetaCyc, so a group may be only a fragment of its pathway.

1. Sedoheptulose 1,7-bisphosphate D-glyceraldehyde-3-phosphate-lyase, EC 4.1.2.13
   Sedoheptulose 1,7-bisphosphate ⇌ Dihydroxyacetone phosphate + D-Erythrose 4-phosphate  (cytosol)
   Genes: k141_71_5

2. Transaldolase, EC 2.2.1.2
   Glyceraldehyde 3-phosphate + Sedoheptulose 7-phosphate ⇌ D-Erythrose 4-phosphate + D-Fructose 6-phosphate  (cytosol)
   Genes: k141_74_7

3. Transketolase, EC 2.2.1.1
   D-Erythrose 4-phosphate + D-Xylulose 5-phosphate ⇌ D-Fructose 6-phosphate + Glyceraldehyde 3-phosphate  (cytosol)
   Genes: k141_74_6

4. Transketolase, EC 2.2.1.1
   Alpha-D-Ribose 5-phosphate + D-Xylulose 5-phosphate ⇌ Glyceraldehyde 3-phosphate + Sedoheptulose 7-phosphate  (cytosol)
   Genes: k141_74_6

5. Glucose 6-phosphate dehydrogenase, EC 1.1.1.363, 1.1.1.49
   D-Glucose 6-phosphate + NADP+ ⇌ 6-phospho-D-glucono-1,5-lactone + H+ + NADPH  (cytosol)
   Genes: k141_71_99

6. 6-phosphogluconolactonase, EC 3.1.1.31
   6-phospho-D-glucono-1,5-lactone + H2O → 6-Phospho-D-gluconate + H+  (cytosol)
   Genes: k141_0_96 or k141_71_97 or k141_71_99

7. 6-phosphogluconate dehydratase, EC 4.2.1.12
   6-Phospho-D-gluconate → 2-Dehydro-3-deoxy-D-gluconate 6-phosphate + H2O  (cytosol)
   Genes: k141_73_156

8. 2-dehydro-3-deoxy-phosphogluconate aldolase, EC 4.1.2.14, 4.1.2.55
   2-Dehydro-3-deoxy-D-gluconate 6-phosphate → Glyceraldehyde 3-phosphate + Pyruvate  (cytosol)

9. Phosphogluconate dehydrogenase, EC 1.1.1.351, 1.1.1.44
   6-Phospho-D-gluconate + NADP+ → CO2 + NADPH + D-Ribulose 5-phosphate  (cytosol)
   Genes: k141_71_96

10. Ribulose 5-phosphate 3-epimerase, EC 5.1.3.1
   D-Ribulose 5-phosphate ⇌ D-Xylulose 5-phosphate  (cytosol)
   Genes: k141_53_87

11. Phosphoketolase (xylulose-5-phosphate utilizing)
   Phosphate + D-Xylulose 5-phosphate → Acetyl phosphate + Glyceraldehyde 3-phosphate + H2O  (cytosol)
   Genes: k141_31_4

12. Ribose-5-phosphate isomerase, EC 5.3.1.6
   Alpha-D-Ribose 5-phosphate ⇌ D-Ribulose 5-phosphate  (cytosol)
   Genes: k141_66_93

13. Glucose 6 phosphate isomerase, EC 5.1.3.15, 5.3.1.9
   D-Glucose 6-phosphate ⇌ Beta D glucose 6 phosphate  (cytosol)
   Genes: k141_48_21

14. Beta-D-Glucose-6-phosphate NADP+ 1-oxoreductase, EC 1.1.1.363, 1.1.1.49
   Beta D glucose 6 phosphate + NADP+ → 6-phospho-D-glucono-1,5-lactone + H+ + NADPH  (cytosol)
   Genes: k141_71_99

Subsystem: Pentose phosphate pathway